GCA_900200035.1 (dienerlab/2026_strain_course): PWY-8148
Organism: an organism or community that the file does not name
6 reactions and 1 gene.

1. ATP:NAD+ 2'-phosphotransferase (rxn00077_c0), EC 2.7.1.23
   ATP + NAD -> H+ + ADP + NADP  (cytosol)
   Genes: FZTC01000012_1_23

2. NAD kinase (GTP) (rxn10056_c0), EC 2.7.1.23
   NAD + GTP -> H+ + NADP + GDP  (cytosol)
   Genes: FZTC01000012_1_23

3. NAD kinase (dATP) (rxn10057_c0), EC 2.7.1.23
   NAD + dATP -> H+ + NADP + dADP  (cytosol)
   Genes: FZTC01000012_1_23

4. NAD kinase (dGTP) (rxn10058_c0), EC 2.7.1.23
   NAD + dGTP -> H+ + NADP + dGDP  (cytosol)
   Genes: FZTC01000012_1_23

5. NAD kinase (dCTP) (rxn10059_c0), EC 2.7.1.23
   NAD + dCTP -> H+ + NADP + dCDP  (cytosol)
   Genes: FZTC01000012_1_23

6. NAD kinase (dTTP) (rxn10060_c0), EC 2.7.1.23
   NAD + TTP -> H+ + NADP + dTDP  (cytosol)
   Genes: FZTC01000012_1_23